Drug metabolism in Homo sapiens (part 3 of 4)
Subsystem of blankName (saracardoso/Metabolic_Models), a genome-scale metabolic model of Homo sapiens. It holds 572 reactions and 55 genes.

280. oxidation of pravastatin to 3-hydroxy pravastatin in hepatocytes, EC 1.14.13.-, 1.14.13.30
   H+ + NADPH + O2 + pravastatin -> H2O + NADP+ + 3'-S-hydroxy-pravastatin  (endoplasmic reticulum)
   Genes: CYP3A4 or CYP4F2 or CYP4F3
   Evidence: PMID 9929499, 1680649, 9804052, 11192473 Closed in the default model.

281. 3HPVSitr
   3'-S-hydroxy-pravastatin [endoplasmic reticulum] -> 3'-S-hydroxy-pravastatin [cytosol] Closed in the default model.

282. efflux of 3-S-hydroxy-pravastatin into bile
   ATP [cytosol] + H2O [cytosol] + 3'-S-hydroxy-pravastatin [cytosol] -> ADP [cytosol] + H+ [cytosol] + Pi [cytosol] + 3'-S-hydroxy-pravastatin [extracellular]
   Genes: ABCC2 or ABCB11 or ABCG2
   Evidence: PMID 16714062, 17177112 Closed in the default model.

283. uptake of 3-hydroxy pravastatin by hepatocytes
   HCO3- [cytosol] + 3'-S-hydroxy-pravastatin [extracellular] -> HCO3- [extracellular] + 3'-S-hydroxy-pravastatin [cytosol]
   Genes: SLCO1B1 or SLCO2B1
   Evidence: PMID 17177112 Closed in the default model.

284. 3-hydroxy pravastatin exit into portal blood
   3'-S-hydroxy-pravastatin [cytosol] -> 3'-S-hydroxy-pravastatin [extracellular]
   Evidence: PMID 11192473 Closed in the default model.

285. 3HPVSCOAhc
   ATP + CoA + 3'-S-hydroxy-pravastatin -> AMP + PPi + 3'-S-hydroxy-pravastatin-CoA  (cytosol) Closed in the default model.

286. conversion of 3-hydroxy simvastatin lactone to acid form, EC 3.1.1.2
   H2O + 3'-hydroxy-simvastatin-lactone form -> H+ + 3'-hydroxy-simvastatin-acid form  (cytosol)
   Genes: PON3
   Evidence: PMID 1976071, 9321523 Closed in the default model.

287. efflux of 3-hydroxy-simvastatin-acid form into bile
   ATP [cytosol] + H2O [cytosol] + 3'-hydroxy-simvastatin-acid form [cytosol] -> ADP [cytosol] + H+ [cytosol] + Pi [cytosol] + 3'-hydroxy-simvastatin-acid form [extracellular] Closed in the default model.

288. acid catalyzed rearrangement of 6-beta-hydroxy-simvastatin to 3-hydroxy simvastatin, EC 1.14.13.-, 1.14.14.1
   6'-beta-hydroxy simvastatin lactone -> 3'-hydroxy-simvastatin-lactone form  (endoplasmic reticulum)
   Genes: CYP2D6 or CYP3A5 or CYP2C8 or CYP3A4
   Evidence: PMID 9321523, 9804052, 1976071, 1971563, 15998357, 9217719, 16388406 Closed in the default model.

289. 3HSMVitr
   3'-hydroxy-simvastatin-lactone form [endoplasmic reticulum] -> 3'-hydroxy-simvastatin-lactone form [cytosol] Closed in the default model.

290. isomerization of pravastatin to 3-alpha-iso-pravastatin in hepatocytes
   pravastatin -> 3-alpha-iso-pravastatin  (cytosol)
   Evidence: PMID 9929499, 1680649, 11192473, 9804052 Closed in the default model.

291. oxidation of acetaminophen to 3-OH-acetaminophen in hepatocytes, EC 1.14.13.-
   H+ + NADPH + O2 + acetaminophen/paracetamol -> H2O + NADP+ + 3-hydroxy-acetaminophen  (endoplasmic reticulum)
   Genes: CYP2E1 or CYP2A6
   Evidence: PMID 11095574 Closed in the default model.

292. excretion of 4-beta-OH-gliclazide into bile
   ATP [cytosol] + H2O [cytosol] + 4-beta-OH-gliclazide [cytosol] -> ADP [cytosol] + H+ [cytosol] + Pi [cytosol] + 4-beta-OH-gliclazide [extracellular]
   Evidence: PMID 1794262 Closed in the default model.

293. oxidation of gliclazide to 4-beta-OH-gliclazide in hepatocytes
   H+ + NADPH + O2 + Gliclazide -> H2O + NADP+ + 4-beta-OH-gliclazide  (endoplasmic reticulum)
   Evidence: PMID 18204476, 1794262, 17517049, 8825191, 3984386 Closed in the default model.

294. 4BHGLZitr
   4-beta-OH-gliclazide [endoplasmic reticulum] -> 4-beta-OH-gliclazide [cytosol] Closed in the default model.

295. excretion of 4-beta-OH-gliclazide into hepatic vein
   4-beta-OH-gliclazide [cytosol] -> 4-beta-OH-gliclazide [extracellular]
   Evidence: PMID 8825191 Closed in the default model.

296. efflux of 4-OH-midazolam-glucuronide into hepatic vein
   4-OH-midazolam-glucuronide [cytosol] -> 4-OH-midazolam-glucuronide [extracellular]
   Evidence: PMID 18256203, 7199324 Closed in the default model.

297. glucuronidation of 4-OH-midazolam in enterocytes
   UDP-glucuronate + 4-OH-midazolam -> H+ + UDP + 4-OH-midazolam-glucuronide  (endoplasmic reticulum)
   Genes: UGT2B4 or UGT2B7 or UGT1A4
   Evidence: PMID 8689807, 3196361, 8185679, 18256203, 17998299 Closed in the default model.

298. 4HMDGLUCitr
   4-OH-midazolam-glucuronide [endoplasmic reticulum] -> 4-OH-midazolam-glucuronide [cytosol] Closed in the default model.

299. oxidation of midazolam to 4-OH-midazolam in hepatocytes, EC 1.14.13.-, 1.14.14.1
   H+ + NADPH + O2 + Midazolam -> H2O + NADP+ + 4-OH-midazolam  (endoplasmic reticulum)
   Genes: CYP3A5 or CYP3A4
   Evidence: PMID 8689807, 3196361, 8185679, 18256203, 17635335 Closed in the default model.

300. 4OHMDZitr
   4-OH-midazolam [endoplasmic reticulum] -> 4-OH-midazolam [cytosol] Closed in the default model.

301. efflux of 4-OH-midazolam into hepatic vein
   4-OH-midazolam [cytosol] -> 4-OH-midazolam [extracellular]
   Evidence: PMID 18256203, 7199324 Closed in the default model.

302. oxidation of triol metabolite to 3-keto-5,6,-dihydroxy-pravastatin in hepatocytes, EC 1.14.13.-
   H+ + NADPH + O2 + triol metabolite of pravastatin -> 2 H2O + NADP+ + 3-keto-5,6,-dihydroxy-pravastatin  (endoplasmic reticulum)
   Genes: CYP3A4
   Evidence: PMID 9929499, 1680649, 9804052, 11192474 Closed in the default model.

303. 56DHPVSitr
   3-keto-5,6,-dihydroxy-pravastatin [endoplasmic reticulum] -> 3-keto-5,6,-dihydroxy-pravastatin [cytosol] Closed in the default model.

304. efflux of 3-keto-5,6,-dihydroxy-pravastatin into bile
   ATP [cytosol] + H2O [cytosol] + 3-keto-5,6,-dihydroxy-pravastatin [cytosol] -> ADP [cytosol] + H+ [cytosol] + Pi [cytosol] + 3-keto-5,6,-dihydroxy-pravastatin [extracellular]
   Genes: ABCC2 or ABCB11 or ABCG2
   Evidence: PMID 16714062, 17177112 Closed in the default model.

305. exit of 3-keto-5,6,-dihydroxy-pravastatin into hepatic vein
   3-keto-5,6,-dihydroxy-pravastatin [cytosol] -> 3-keto-5,6,-dihydroxy-pravastatin [extracellular]
   Evidence: PMID 1680649, 11192473, 9804052, 16714062, 18563955 Closed in the default model.

306. glucuronidation of 5-hydroxy-fluvastatin
   UDP-glucuronate + 5-hydroxy-fluvastatin -> H+ + UDP + 5-hydroxy-fluvastatin-glucuronide  (endoplasmic reticulum)
   Evidence: PMID 8104114 Closed in the default model.

307. oxidation of fluvastatin to 5-hydroxy-fluvastatin in hepatocytes, EC 1.14.13.-, 1.14.14.1
   H+ + NADPH + O2 + fluvastatin -> H2O + NADP+ + 5-hydroxy-fluvastatin  (endoplasmic reticulum)
   Genes: CYP2D6 or CYP2C9 or CYP2C8 or CYP3A4
   Evidence: PMID 10064574, 11368292, 8104114, 9804052 Closed in the default model.

308. glucuronidation of 6-hydroxy-fluvastatin
   UDP-glucuronate + 5-hydroxy-fluvastatin -> H+ + UDP + 6-hydroxy-fluvastatin-glucuronide  (endoplasmic reticulum)
   Evidence: PMID 8104114 Closed in the default model.

309. 5OHFVSitr
   5-hydroxy-fluvastatin [endoplasmic reticulum] -> 5-hydroxy-fluvastatin [cytosol] Closed in the default model.

310. efflux of 5-hydroxy-fluvastatin into bile for excretion into faeces
   ATP [cytosol] + H2O [cytosol] + 5-hydroxy-fluvastatin [cytosol] -> ADP [cytosol] + H+ [cytosol] + Pi [cytosol] + 5-hydroxy-fluvastatin [extracellular] Closed in the default model.

311. excretion of 6-alpha-OH-gliclazide into bile
   ATP [cytosol] + H2O [cytosol] + 6-alpha-OH-gliclazide [cytosol] -> ADP [cytosol] + H+ [cytosol] + Pi [cytosol] + 6-alpha-OH-gliclazide [extracellular]
   Evidence: PMID 1794262 Closed in the default model.

312. oxidation of gliclazide to 6-alpha-OH-gliclazide in hepatocytes
   H+ + NADPH + O2 + Gliclazide -> H2O + NADP+ + 6-alpha-OH-gliclazide  (endoplasmic reticulum)
   Evidence: PMID 18204476, 1794262, 17517049, 8825191, 3984386 Closed in the default model.

313. 6AHGLZitr
   6-alpha-OH-gliclazide [endoplasmic reticulum] -> 6-alpha-OH-gliclazide [cytosol] Closed in the default model.

314. excretion of 6-alpha-OH-gliclazide into hepatic vein
   6-alpha-OH-gliclazide [cytosol] -> 6-alpha-OH-gliclazide [extracellular]
   Evidence: PMID 8825191 Closed in the default model.

315. excretion of 6-beta-OH-gliclazide into bile
   ATP [cytosol] + H2O [cytosol] + 6-beta-OH-gliclazide [cytosol] -> ADP [cytosol] + H+ [cytosol] + Pi [cytosol] + 6-beta-OH-gliclazide [extracellular]
   Evidence: PMID 1794262 Closed in the default model.

316. excretion of 6-beta-OH-gliclazide-glucuronide into bile
   ATP [cytosol] + H2O [cytosol] + 6-beta-OH-gliclazide-glucuronide [cytosol] -> ADP [cytosol] + H+ [cytosol] + Pi [cytosol] + 6-beta-OH-gliclazide-glucuronide [extracellular]
   Evidence: PMID 1794262 Closed in the default model.

317. glucuronidation of 6-beta-OH-gliclazide-glucuronide in hepatocytes
   UDP-glucuronate + 6-beta-OH-gliclazide -> H+ + UDP + 6-beta-OH-gliclazide-glucuronide  (endoplasmic reticulum)
   Evidence: PMID 3984386 Closed in the default model.

318. 6BHGLZGLCitr
   6-beta-OH-gliclazide-glucuronide [endoplasmic reticulum] -> 6-beta-OH-gliclazide-glucuronide [cytosol] Closed in the default model.

319. excretion of 6-beta-OH-gliclazide-glucuronide into hepatic vein
   6-beta-OH-gliclazide-glucuronide [cytosol] -> 6-beta-OH-gliclazide-glucuronide [extracellular]
   Evidence: PMID 8825191 Closed in the default model.

320. oxidation of gliclazide to 6-beta-OH-gliclazide in hepatocytes, EC 1.14.13.-, 1.14.14.1
   H+ + NADPH + O2 + Gliclazide -> H2O + NADP+ + 6-beta-OH-gliclazide  (endoplasmic reticulum)
   Genes: CYP2D6 or CYP2C9 or CYP2C8 or CYP2C19
   Evidence: PMID 18204476, 1794262, 17517049, 8825191, 3984386 Closed in the default model.

321. 6BHGLZitr
   6-beta-OH-gliclazide [endoplasmic reticulum] -> 6-beta-OH-gliclazide [cytosol] Closed in the default model.

322. excretion of 6-beta-OH-gliclazide into hepatic vein
   6-beta-OH-gliclazide [cytosol] -> 6-beta-OH-gliclazide [extracellular]
   Evidence: PMID 8825191 Closed in the default model.

323. oxidation of 6-exomethylene simvastatin to 6-beta-hydroxy carboxy simvastatin lactone form, EC 1.14.13.-, 1.14.14.1
   NADPH + 2 O2 + 6'-exomethylene-simvastatin-lactone form -> H2O2 + NADP+ + 6'-beta-carboxy-simvastatin-lactone form  (endoplasmic reticulum)
   Genes: CYP2D6 or CYP3A5 or CYP2C8 or CYP3A4
   Evidence: PMID 9321523, 9804052, 1976071, 1971563, 15998357, 9217719, 16388406 Closed in the default model.

324. efflux of 6-epipravastatin into bile
   ATP [cytosol] + H2O [cytosol] + 6-epipravastatin [cytosol] -> ADP [cytosol] + H+ [cytosol] + Pi [cytosol] + 6-epipravastatin [extracellular]
   Genes: ABCC2 or ABCB11 or ABCG2
   Evidence: PMID 16714062, 17177112 Closed in the default model.

325. uptake of 6-epi-pravastatin by hepatocytes
   HCO3- [cytosol] + 6-epipravastatin [extracellular] -> HCO3- [extracellular] + 6-epipravastatin [cytosol]
   Genes: SLCO1B1 or SLCO2B1
   Evidence: PMID 17177112 Closed in the default model.

326. 6-epi-pravastatin exit into portal blood
   6-epipravastatin [cytosol] -> 6-epipravastatin [extracellular]
   Evidence: PMID 11192473 Closed in the default model.

327. isomerization of pravastatin to 6-epi-pravastatin in hepatocytes
   pravastatin -> 6-epipravastatin  (cytosol)
   Evidence: PMID 9929499, 1680649, 11192473, 9804052 Closed in the default model.

328. oxidation of 6-exomethylene simvastatin to 6-beta-hydroxy methyl simvastatin, EC 1.14.13.-, 1.14.14.1
   H+ + H2O + NADPH + O2 + 6'-exomethylene-simvastatin-lactone form -> H2O2 + NADP+ + 6'-beta-hydroxy-methyl-simvastatin-lactone form  (endoplasmic reticulum)
   Genes: CYP2D6 or CYP3A5 or CYP2C8 or CYP3A4
   Evidence: PMID 9321523, 9804052, 1976071, 1971563, 15998357, 9217719, 16388406 Closed in the default model.

329. conversion of 6-beta-hydroxy simvastatin lactone to acid form, EC 3.1.1.2
   H2O + 6'-beta-hydroxy simvastatin lactone -> H+ + 6'-beta-hydroxy simvastatin acid  (cytosol)
   Genes: PON3
   Evidence: PMID 1976071, 9321523 Closed in the default model.

330. efflux of 6-beta-hydroxy simvastatin acid into bile
   ATP [cytosol] + H2O [cytosol] + 6'-beta-hydroxy simvastatin acid [cytosol] -> ADP [cytosol] + H+ [cytosol] + Pi [cytosol] + 6'-beta-hydroxy simvastatin acid [extracellular] Closed in the default model.

331. oxidation of simvastatin to 6-beta-hydroxy simvastatin, EC 1.14.13.-, 1.14.14.1
   H+ + NADPH + O2 + simvastatin lactone form -> H2O + NADP+ + 6'-beta-hydroxy simvastatin lactone  (endoplasmic reticulum)
   Genes: CYP2D6 or CYP3A5 or CYP2C8 or CYP3A4
   Evidence: PMID 9321523, 9804052, 1976071, 1971563, 15998357, 9217719, 16388406 Closed in the default model.

332. 6HSMVitr
   6'-beta-hydroxy simvastatin lactone [endoplasmic reticulum] -> 6'-beta-hydroxy simvastatin lactone [cytosol] Closed in the default model.

333. oxidation of simvastatin to 6-exomethylene lactone form, EC 1.14.13.-, 1.14.14.1
   H+ + NADPH + O2 + simvastatin lactone form -> 2 H2O + NADP+ + 6'-exomethylene-simvastatin-lactone form  (endoplasmic reticulum)
   Genes: CYP2D6 or CYP3A5 or CYP2C8 or CYP3A4
   Evidence: PMID 9321523, 9804052, 1976071, 1971563, 15998357, 9217719, 16388406 Closed in the default model.

334. oxidation of fluvastatin to 6-hydroxy-fluvastatin in hepatocytes, EC 1.14.13.-
   H+ + NADPH + O2 + fluvastatin -> H2O + NADP+ + 6-hydroxy-fluvastatin  (endoplasmic reticulum)
   Genes: CYP2C9
   Evidence: PMID 10064574, 11368292, 8104114, 9804052 Closed in the default model.

335. excretion of 7-alpha-OH-gliclazide into bile
   ATP [cytosol] + H2O [cytosol] + 7-alpha-OH-gliclazide [cytosol] -> ADP [cytosol] + H+ [cytosol] + Pi [cytosol] + 7-alpha-OH-gliclazide [extracellular]
   Evidence: PMID 1794262 Closed in the default model.

336. oxidation of gliclazide to 7-alpha-OH-gliclazide in hepatocytes
   H+ + NADPH + O2 + Gliclazide -> H2O + NADP+ + 7-alpha-OH-gliclazide  (endoplasmic reticulum)
   Evidence: PMID 18204476, 1794262, 17517049, 8825191, 3984386 Closed in the default model.

337. 7AHGLZitr
   7-alpha-OH-gliclazide [endoplasmic reticulum] -> 7-alpha-OH-gliclazide [cytosol] Closed in the default model.

338. excretion of 7-alpha-OH-gliclazide into hepatic vein
   7-alpha-OH-gliclazide [cytosol] -> 7-alpha-OH-gliclazide [extracellular]
   Evidence: PMID 8825191 Closed in the default model.

339. excretion of 7-beta-OH-gliclazide into bile
   ATP [cytosol] + H2O [cytosol] + 7-beta-OH-gliclazide [cytosol] -> ADP [cytosol] + H+ [cytosol] + Pi [cytosol] + 7-beta-OH-gliclazide [extracellular]
   Evidence: PMID 1794262 Closed in the default model.

340. excretion of 7-beta-OH-gliclazide-glucuronide into bile
   ATP [cytosol] + H2O [cytosol] + 7-beta-OH-gliclazide-glucuronide [cytosol] -> ADP [cytosol] + H+ [cytosol] + Pi [cytosol] + 7-beta-OH-gliclazide-glucuronide [extracellular]
   Evidence: PMID 1794262 Closed in the default model.

341. glucuronidation of 7-beta-OH-gliclazide-glucuronide in hepatocytes
   UDP-glucuronate + 7-beta-OH-gliclazide -> H+ + UDP + 7-beta-OH-gliclazide-glucuronide  (endoplasmic reticulum)
   Evidence: PMID 3984386 Closed in the default model.

342. 7BHGLZGLCitr
   7-beta-OH-gliclazide-glucuronide [endoplasmic reticulum] -> 7-beta-OH-gliclazide-glucuronide [cytosol] Closed in the default model.

343. excretion of 7-beta-OH-gliclazide-glucuronide into hepatic vein
   7-beta-OH-gliclazide-glucuronide [cytosol] -> 7-beta-OH-gliclazide-glucuronide [extracellular]
   Evidence: PMID 8825191 Closed in the default model.

344. oxidation of gliclazide to 7-beta-OH-gliclazide in hepatocytes, EC 1.14.13.-, 1.14.14.1
   H+ + NADPH + O2 + Gliclazide -> H2O + NADP+ + 7-beta-OH-gliclazide  (endoplasmic reticulum)
   Genes: CYP2C9 or CYP2C8 or CYP2C19
   Evidence: PMID 18204476, 1794262, 17517049, 8825191, 3984386 Closed in the default model.

345. 7BHGLZitr
   7-beta-OH-gliclazide [endoplasmic reticulum] -> 7-beta-OH-gliclazide [cytosol] Closed in the default model.

346. excretion of 7-beta-OH-gliclazide into hepatic vein
   7-beta-OH-gliclazide [cytosol] -> 7-beta-OH-gliclazide [extracellular]
   Evidence: PMID 8825191 Closed in the default model.

347. efflux of acetaminophen by P-gp from the enterocytes into lumen, EC 3.6.3.44
   ATP [cytosol] + H2O [cytosol] + acetaminophen/paracetamol [cytosol] -> ADP [cytosol] + H+ [cytosol] + Pi [cytosol] + acetaminophen/paracetamol [extracellular]
   Genes: ABCB1
   Evidence: PMID 16930294, 20955690 Closed in the default model.

348. uptake of acetaminophen by enterocytes
   acetaminophen/paracetamol [extracellular] -> acetaminophen/paracetamol [cytosol]
   Evidence: PMID 8165189, 34689 Closed in the default model.

349. ACMPitr
   acetaminophen/paracetamol [cytosol] -> acetaminophen/paracetamol [endoplasmic reticulum] Closed in the default model.

350. glucuronidation of acetaminophen in hepatocytes, EC 2.4.1.17
   UDP-glucuronate + acetaminophen/paracetamol -> H+ + UDP + Acetaminophen glucuronide  (endoplasmic reticulum)
   Genes: UGT1A6 or UGT1A9 or UGT1A1
   Evidence: PMID 11714888, 11215692 Closed in the default model.

351. ACMPGLUitr
   Acetaminophen glucuronide [endoplasmic reticulum] -> Acetaminophen glucuronide [cytosol] Closed in the default model.

352. efflux of acetaminophen-glucuronide-conjugate from enterocytes into portal blood
   ATP [cytosol] + H2O [cytosol] + Acetaminophen glucuronide [cytosol] -> ADP [cytosol] + H+ [cytosol] + Pi [cytosol] + Acetaminophen glucuronide [extracellular]
   Genes: ABCC3 Closed in the default model.

353. uptake of acetaminophen-glucuronide-conjugate by the hepatocytes
   ATP [cytosol] + H2O [cytosol] + Acetaminophen glucuronide [extracellular] -> ADP [cytosol] + H+ [cytosol] + Pi [cytosol] + Acetaminophen glucuronide [cytosol]
   Genes: ABCC3 Closed in the default model.

354. NAPQIhr
   H+ + NADPH + O2 + acetaminophen/paracetamol -> 2 H2O + NADP+ + NAPQI  (endoplasmic reticulum) Closed in the default model.

355. TMACMPhr
   5 H+ + 6 NADPH + O2 + SAM + NAPQI + PAPS -> 5 H2O + 6 NADP+ + SAH + thiomethyl-conjugate-acetaminophen + PAP  (endoplasmic reticulum) Closed in the default model.

356. PAPitr
   PAP [endoplasmic reticulum] -> PAP [cytosol] Closed in the default model.

357. glucuronidation of thiomethyl-acetaminophen conjugate in hepatocytes
   UDP-glucuronate + thiomethyl-conjugate-acetaminophen -> H+ + UDP + glucuronide-thiomethyl-acetaminophen conjugate  (endoplasmic reticulum)
   Evidence: PMID 1026559 Closed in the default model.

358. formation of thiomethyl-sulphoxide-conjugate of acetaminophen in hepatocytes
   H+ + NADPH + O2 + thiomethyl-conjugate-acetaminophen -> H2O + NADP+ + thiomethyl-sulphoxide-conjugate-acetaminophen  (endoplasmic reticulum)
   Evidence: PMID 11215692 Closed in the default model.

359. glucuronidation of thiomethyl-sulphoxide-conjugate of acetaminophen in hepatocytes
   UDP-glucuronate + thiomethyl-sulphoxide-conjugate-acetaminophen -> H+ + UDP + thiomethyl-sulphoxide-acetaminophen-glucuronide  (endoplasmic reticulum)
   Evidence: PMID 1026559 Closed in the default model.

360. THSACMPitr
   thiomethyl-sulphoxide-conjugate-acetaminophen [endoplasmic reticulum] -> thiomethyl-sulphoxide-conjugate-acetaminophen [cytosol] Closed in the default model.

361. TMACMPitr
   thiomethyl-conjugate-acetaminophen [endoplasmic reticulum] -> thiomethyl-conjugate-acetaminophen [cytosol] Closed in the default model.

362. uptake of acetaminophen by the hepatocytes
   ATP [cytosol] + H2O [cytosol] + acetaminophen/paracetamol [extracellular] -> ADP [cytosol] + H+ [cytosol] + Pi [cytosol] + acetaminophen/paracetamol [cytosol]
   Genes: ABCC3 Closed in the default model.

363. uptake of acetaminophen-glutathione-conjugate into the enterocytes
   acetaminophen-glutathione-conjugate [extracellular] -> acetaminophen-glutathione-conjugate [cytosol]
   Evidence: PMID 533560 Closed in the default model.

364. efflux of acetaminophen-glutathione-conjugate from enterocytes into portal blood
   ATP [cytosol] + H2O [cytosol] + acetaminophen-glutathione-conjugate [cytosol] -> ADP [cytosol] + H+ [cytosol] + Pi [cytosol] + acetaminophen-glutathione-conjugate [extracellular]
   Genes: ABCC3 Closed in the default model.

365. uptake of acetaminophen-glutathione-conjugate by the hepatocytes
   ATP [cytosol] + H2O [cytosol] + acetaminophen-glutathione-conjugate [extracellular] -> ADP [cytosol] + H+ [cytosol] + Pi [cytosol] + acetaminophen-glutathione-conjugate [cytosol]
   Genes: ABCC3 Closed in the default model.

366. ACMPGLUTitr
   acetaminophen-glutathione-conjugate [cytosol] -> acetaminophen-glutathione-conjugate [endoplasmic reticulum] Closed in the default model.

367. ACMPGLUTTRsc
   acetaminophen-glutathione-conjugate -> glutamate + cysteine-conjugate-acetaminophen + glycine  (endoplasmic reticulum) Closed in the default model.

368. GLYitr
   glycine [endoplasmic reticulum] -> glycine [cytosol] Closed in the default model.

369. CYSACMPitr
   cysteine-conjugate-acetaminophen [endoplasmic reticulum] -> cysteine-conjugate-acetaminophen [cytosol] Closed in the default model.

370. acetylation of cysteine-conjugate-acetaminophen in hepatocytes
   acetyl-CoA + cysteine-conjugate-acetaminophen -> CoA + H+ + acetaminophen-mercapturate-conjugate/N-acetyl-cysteine-acetaminophen  (cytosol)
   Evidence: PMID 11215692 Closed in the default model.

371. efflux of acetaminophen-mercapturate-conjugate from enterocytes into portal blood
   ATP [cytosol] + H2O [cytosol] + acetaminophen-mercapturate-conjugate/N-acetyl-cysteine-acetaminophen [cytosol] -> ADP [cytosol] + H+ [cytosol] + Pi [cytosol] + acetaminophen-mercapturate-conjugate/N-acetyl-cysteine-acetaminophen [extracellular]
   Genes: ABCC3 Closed in the default model.

372. uptake of acetaminophen-mercapturate-conjugate by the hepatocytes
   ATP [cytosol] + H2O [cytosol] + acetaminophen-mercapturate-conjugate/N-acetyl-cysteine-acetaminophen [extracellular] -> ADP [cytosol] + H+ [cytosol] + Pi [cytosol] + acetaminophen-mercapturate-conjugate/N-acetyl-cysteine-acetaminophen [cytosol]
   Genes: ABCC3 Closed in the default model.

373. efflux of cysteine-conjugate-acetaminophen into hepatic vein
   ATP [cytosol] + H2O [cytosol] + cysteine-conjugate-acetaminophen [cytosol] -> ADP [cytosol] + H+ [cytosol] + Pi [cytosol] + cysteine-conjugate-acetaminophen [extracellular]
   Evidence: PMID 1026559, 11215692 Closed in the default model.

374. alternative pathway for formation of AM19 from AM1 in hepatocytes, EC 1.14.13.-, 1.14.14.1
   H+ + NADPH + O2 + AM1 (cyclosporine) -> H2O + NADP+ + AM19 (cyclosporine)  (endoplasmic reticulum)
   Genes: CYP3A5 or CYP3A4
   Evidence: PMID 8595701 Closed in the default model.

375. AM19CSitr
   AM19 (cyclosporine) [endoplasmic reticulum] -> AM19 (cyclosporine) [cytosol] Closed in the default model.

376. efflux of AM19-cyclosporine into bile
   ATP [cytosol] + H2O [cytosol] + AM19 (cyclosporine) [cytosol] -> ADP [cytosol] + H+ [cytosol] + Pi [cytosol] + AM19 (cyclosporine) [extracellular]
   Evidence: PMID 8361996, 8595701, 3276417, 1788988 Closed in the default model.

377. efflux of AM19-cyclosporine into hepatic vein
   AM19 (cyclosporine) [cytosol] -> AM19 (cyclosporine) [extracellular]
   Evidence: PMID 8361996, 8595701, 3276417, 1788988 Closed in the default model.

378. oxidation of AM9 to AM19 (cyclosporine) in hepatocytes
   H+ + NADPH + O2 + AM9 (cyclosporine) -> H2O + NADP+ + AM19 (cyclosporine)  (endoplasmic reticulum)
   Evidence: PMID 8361996, 2568911, 10503812 Closed in the default model.

379. demethylation of AM1A to AM1A4N in hepatocytes
   H+ + SAH + AM1A (cyclosporine) -> SAM + AM1A4N (cyclosporine)  (cytosol)
   Evidence: PMID 8361996, 2568911, 10503812 Closed in the default model.

380. efflux of AM1A4N-cyclosporine into bile
   ATP [cytosol] + H2O [cytosol] + AM1A4N (cyclosporine) [cytosol] -> ADP [cytosol] + H+ [cytosol] + Pi [cytosol] + AM1A4N (cyclosporine) [extracellular]
   Evidence: PMID 1788988, 8361996, 8595701, 3276417 Closed in the default model.

381. oxidation of AM1c to AM1Ac in hepatocytes (alternative mechanism)
   O2 + AM1c (cyclosporine) -> H+ + H2O + AM1Ac (cyclosporine)  (endoplasmic reticulum)
   Evidence: PMID 8595701, 8361996 Closed in the default model.

382. formation of AM1A-cyclosporine in hepatocytes
   NADPH + O2 + AM1AL (cyclosporine) -> H2O + NADP+ + AM1A (cyclosporine)  (endoplasmic reticulum)
   Evidence: PMID 8361996, 2568911, 10503812 Closed in the default model.

383. AM1ACSitr
   AM1A (cyclosporine) [endoplasmic reticulum] -> AM1A (cyclosporine) [cytosol] Closed in the default model.

384. efflux of AM1A-cyclosporine into bile
   ATP [cytosol] + H2O [cytosol] + AM1A (cyclosporine) [cytosol] -> ADP [cytosol] + H+ [cytosol] + Pi [cytosol] + AM1A (cyclosporine) [extracellular]
   Evidence: PMID 8361996, 8595701, 3276417, 1788988 Closed in the default model.

385. efflux of AM1A (cyclosporine) into portal blood
   AM1A (cyclosporine) [cytosol] -> AM1A (cyclosporine) [extracellular]
   Evidence: PMID 8849485, 1389941, 8361996, 8595701 Closed in the default model.

386. formation of AM1AL-cyclosporine in hepatocytes
   NADP+ + AM1 (cyclosporine) -> H+ + NADPH + AM1AL (cyclosporine)  (cytosol)
   Evidence: PMID 8361996, 2568911, 10503812 Closed in the default model.

387. efflux of AM1AL-cyclosporine into bile
   ATP [cytosol] + H2O [cytosol] + AM1AL (cyclosporine) [cytosol] -> ADP [cytosol] + H+ [cytosol] + Pi [cytosol] + AM1AL (cyclosporine) [extracellular]
   Evidence: PMID 1788988, 8361996, 8595701, 3276417 Closed in the default model.

388. efflux of AM1AL (cyclosporine) into portal blood
   AM1AL (cyclosporine) [cytosol] -> AM1AL (cyclosporine) [extracellular]
   Evidence: PMID 8849485, 1389941, 8361996, 8595701 Closed in the default model.

389. AM1ALCSitr
   AM1AL (cyclosporine) [cytosol] -> AM1AL (cyclosporine) [endoplasmic reticulum] Closed in the default model.

390. demethylation of AM1c9 to AM1c4N9 in hepatocytes (alternative mechanism)
   H+ + SAH + AM1c9 (cyclosporine) -> SAM + AM1c4N9 (cyclosporine)  (cytosol)
   Evidence: PMID 8595701, 8361996 Closed in the default model.

391. efflux of AM1c4N9-cyclosporine into bile
   ATP [cytosol] + H2O [cytosol] + AM1c4N9 (cyclosporine) [cytosol] -> ADP [cytosol] + H+ [cytosol] + Pi [cytosol] + AM1c4N9 (cyclosporine) [extracellular]
   Evidence: PMID 1788988, 8361996, 8595701, 3276417 Closed in the default model.

392. oxidation of AM1c to AM1c9 in hepatocytes (alternative mechanism)
   H+ + NADPH + O2 + AM1c (cyclosporine) -> H2O + NADP+ + AM1c9 (cyclosporine)  (endoplasmic reticulum)
   Evidence: PMID 8595701, 8361996 Closed in the default model.

393. AM1C9CSitr
   AM1c9 (cyclosporine) [endoplasmic reticulum] -> AM1c9 (cyclosporine) [cytosol] Closed in the default model.

394. efflux of AM1c9-cyclosporine into bile
   ATP [cytosol] + H2O [cytosol] + AM1c9 (cyclosporine) [cytosol] -> ADP [cytosol] + H+ [cytosol] + Pi [cytosol] + AM1c9 (cyclosporine) [extracellular]
   Evidence: PMID 8361996, 8595701, 3276417, 1788988 Closed in the default model.

395. efflux of AM1c9-cyclosporine into hepatic vein
   AM1c9 (cyclosporine) [cytosol] -> AM1c9 (cyclosporine) [extracellular]
   Evidence: PMID 8361996, 8595701, 3276417, 1788988 Closed in the default model.

396. oxidation of cyclosporine to AM1c in hepatocytes
   H+ + NADPH + O2 + cyclosporine -> H2O + NADP+ + AM1c (cyclosporine)  (endoplasmic reticulum)
   Evidence: PMID 8361996, 2568911, 10503812 Closed in the default model.

397. glucuronidation of AM1c in hepatocytes
   UDP-glucuronate + AM1c (cyclosporine) -> H+ + UDP + AM1c-glucuronide (cyclosporine)  (endoplasmic reticulum)
   Evidence: PMID 8361996 Closed in the default model.

398. AM1CCSitr
   AM1c (cyclosporine) [endoplasmic reticulum] -> AM1c (cyclosporine) [cytosol] Closed in the default model.

399. efflux of AM1c-cyclosporine into bile
   ATP [cytosol] + H2O [cytosol] + AM1c (cyclosporine) [cytosol] -> ADP [cytosol] + H+ [cytosol] + Pi [cytosol] + AM1c (cyclosporine) [extracellular]
   Evidence: PMID 8361996, 8595701, 3276417, 1788988 Closed in the default model.

400. efflux of AM1c-cyclosporine into hepatic vein
   AM1c (cyclosporine) [cytosol] -> AM1c (cyclosporine) [extracellular]
   Evidence: PMID 8361996, 8595701, 3276417, 1788988 Closed in the default model.

401. oxidation of cyclosporine to AM1 in hepatocytes, EC 1.14.13.-, 1.14.14.1
   H+ + NADPH + O2 + cyclosporine -> H2O + NADP+ + AM1 (cyclosporine)  (endoplasmic reticulum)
   Genes: CYP3A5 or CYP3A4
   Evidence: PMID 8361996, 2568911, 10503812 Closed in the default model.

402. AM1CSAitr
   AM1 (cyclosporine) [endoplasmic reticulum] -> AM1 (cyclosporine) [cytosol] Closed in the default model.

403. efflux of AM1 (cyclosporine) into portal blood
   AM1 (cyclosporine) [cytosol] -> AM1 (cyclosporine) [extracellular]
   Evidence: PMID 8849485, 1389941, 8361996, 8595701 Closed in the default model.

404. efflux of AM1-cyclosporine into bile
   ATP [cytosol] + H2O [cytosol] + AM1 (cyclosporine) [cytosol] -> ADP [cytosol] + H+ [cytosol] + Pi [cytosol] + AM1 (cyclosporine) [extracellular]
   Evidence: PMID 8361996, 8595701, 3276417, 1788988 Closed in the default model.

405. demethylation of AM9 to AM4N9 in hepatocytes
   H+ + SAH + AM9 (cyclosporine) -> SAM + AM4N9 (cyclosporine)  (cytosol)
   Evidence: PMID 8361996, 2568911, 10503812 Closed in the default model.

406. efflux of AM4N9-cyclosporine into hepatic vein
   AM4N9 (cyclosporine) [cytosol] -> AM4N9 (cyclosporine) [extracellular]
   Evidence: PMID 8361996, 8595701, 3276417, 1788988 Closed in the default model.

407. efflux of AM4N9-cyclosporine into bile
   ATP [cytosol] + H2O [cytosol] + AM4N9 (cyclosporine) [cytosol] -> ADP [cytosol] + H+ [cytosol] + Pi [cytosol] + AM4N9 (cyclosporine) [extracellular]
   Evidence: PMID 8361996, 8595701, 3276417, 1788988 Closed in the default model.

408. oxidation of AM4N to AM4N9 in hepatocytes
   H+ + NADPH + O2 + AM4N (cyclosporine) -> H2O + NADP+ + AM4N9 (cyclosporine)  (endoplasmic reticulum)
   Evidence: PMID 8361996, 2568911, 10503812 Closed in the default model.

409. AM4N9CSitr
   AM4N9 (cyclosporine) [endoplasmic reticulum] -> AM4N9 (cyclosporine) [cytosol] Closed in the default model.

410. demethylation of cyclosporine to AM4N in hepatocytes
   H+ + SAH + cyclosporine -> SAM + AM4N (cyclosporine)  (cytosol)
   Evidence: PMID 8361996, 2568911, 10503812 Closed in the default model.

411. efflux of AM4N-cyclosporine into bile
   ATP [cytosol] + H2O [cytosol] + AM4N (cyclosporine) [cytosol] -> ADP [cytosol] + H+ [cytosol] + Pi [cytosol] + AM4N (cyclosporine) [extracellular]
   Evidence: PMID 8361996, 8595701, 3276417, 1788988 Closed in the default model.

412. efflux of AM4N (cyclosporine) into portal blood
   AM4N (cyclosporine) [cytosol] -> AM4N (cyclosporine) [extracellular]
   Evidence: PMID 8849485, 1389941, 8361996, 8595701 Closed in the default model.

413. AM4NCSitr
   AM4N (cyclosporine) [cytosol] -> AM4N (cyclosporine) [endoplasmic reticulum] Closed in the default model.

414. oxidation of cyclosporine to AM9 in hepatocytes, EC 1.14.13.-, 1.14.14.1
   H+ + NADPH + O2 + cyclosporine -> H2O + NADP+ + AM9 (cyclosporine)  (endoplasmic reticulum)
   Genes: CYP3A5 or CYP3A4
   Evidence: PMID 8361996, 2568911, 10503812 Closed in the default model.

415. AM9CSAitr
   AM9 (cyclosporine) [endoplasmic reticulum] -> AM9 (cyclosporine) [cytosol] Closed in the default model.

416. efflux of AM9-cyclosporine into bile
   ATP [cytosol] + H2O [cytosol] + AM9 (cyclosporine) [cytosol] -> ADP [cytosol] + H+ [cytosol] + Pi [cytosol] + AM9 (cyclosporine) [extracellular]
   Evidence: PMID 8361996, 8595701, 3276417, 1788988 Closed in the default model.

417. efflux of AM9 (cyclosporine) into portal blood
   AM9 (cyclosporine) [cytosol] -> AM9 (cyclosporine) [extracellular]
   Evidence: PMID 8849485, 1389941, 8361996, 8595701 Closed in the default model.

418. excretion of carboxy-gliclazide into bile
   ATP [cytosol] + H2O [cytosol] + carboxy-gliclazide [cytosol] -> ADP [cytosol] + H+ [cytosol] + Pi [cytosol] + carboxy-gliclazide [extracellular]
   Evidence: PMID 1794262 Closed in the default model.

419. oxidation of methyl-hydroxy-gliclazide to carboxy-gliclazide in hepatocytes
   O2 + Methyl-hydroxy-gliclazide -> H+ + H2O + carboxy-gliclazide  (endoplasmic reticulum)
   Evidence: PMID 18204476, 1794262, 17517049, 8825191, 3984386 Closed in the default model.

420. CRGLZitr
   carboxy-gliclazide [endoplasmic reticulum] -> carboxy-gliclazide [cytosol] Closed in the default model.

421. excretion of carboxy-gliclazide into hepatic vein
   carboxy-gliclazide [cytosol] -> carboxy-gliclazide [extracellular]
   Evidence: PMID 8825191 Closed in the default model.

422. hydroxylation of cerivastatin-M1 to M24 in hepatocytes, EC 1.14.14.1, 1.14.13.-
   H+ + NADPH + O2 + cerivastatin-M1 -> H2O + NADP+ + cerivastatin-M24  (endoplasmic reticulum)
   Genes: CYP2C8 or CYP3A4
   Evidence: PMID 10976657, 12433802, 9172950, 10976657, 20739906, 9804052, 11129127 Closed in the default model.

423. CRVSM24itr
   cerivastatin-M24 [endoplasmic reticulum] -> cerivastatin-M24 [cytosol] Closed in the default model.